trehalose degradation VI (periplasmic) in an organism or community that the file does not name
Subsystem of GCA_025147485.1 (dienerlab/2026_strain_course), a genome-scale metabolic model of an organism or community that the file does not name. It holds 5 reactions and 6 genes.

1. alpha,alpha-Trehalose glucohydrolase (rxn00007_c0), EC 3.2.1.28
   H2O + TRHL → 2 D-Glucose  (cytosol)
   Genes: CP102263_1_2963

2. D-glucose 1-epimerase (rxn01171_c0), EC 5.1.3.3
   D-Glucose ⇌ beta-D-Glucose  (cytosol)
   Genes: CP102263_1_1044 or CP102263_1_2236 or CP102263_1_2239 or CP102263_1_2747 or CP102263_1_311

3. aldose-1-epimerase (rxn08582_c0), EC 5.1.3.3
   beta D-Galactose ⇌ Galactose  (cytosol)
   Genes: CP102263_1_1044 or CP102263_1_2236 or CP102263_1_2239 or CP102263_1_2747 or CP102263_1_311

4. R06103 (rxn15002_c0), EC 3.2.1.28
   H2O + TRHL → 2 ALPHA-D-GLUCOSE  (cytosol)
   Genes: CP102263_1_2963

5. Trehalase (rxn29921_c0), EC 3.2.1.28
   H2O + TRHL → 2 beta-D-Glucose  (cytosol)
   Genes: CP102263_1_2963

Genes: CP102263_1_2963, CP102263_1_1044, CP102263_1_2236, CP102263_1_2239, CP102263_1_2747, CP102263_1_311